Central Metabolism in an organism or community that the file does not name
Subsystem of NT5026 (franciscozorrilla/melanie_screen_GEMs), a genome-scale metabolic model of an organism or community that the file does not name. It holds 5 reactions and 11 genes.
The model file names no subsystems; reactions are grouped by the subsystem or pathway that their identifiers have in BiGG, VMH, KEGG or MetaCyc, so a group may be only a fragment of its pathway.

1. Isobutyryl-CoA mutase (IBTMr), EC 5.4.99.13
   Butanoyl-CoA ⇌ Isobutyryl-CoA  (cytosol)

2. Inositol 2-dehydrogenase (INS2D), EC 1.1.1.18
   Myo-Inositol + NAD+ → H+ + NADH + 2-Inosose  (cytosol)
   Genes: NZ_CP022464_2_1068 or NZ_CP022464_2_646

3. 2-ketoglutarate ferredoxin oxidoreductase (OOR2r)
   2-Oxoglutarate + CoA + Ferredoxin (oxidized form 4:2) → CO2 + H+ + Succinyl-CoA + Ferredoxin (reduced form 4:2)  (cytosol)
   Genes: NZ_CP022464_2_4455 and NZ_CP022464_2_4456 and NZ_CP022464_2_4457 and NZ_CP022464_2_4458

4. 3-oxoacid CoA-transferase (Succinyl-CoA: acetoacetate) (OCOAT1), EC 2.8.3.5
   Acetoacetate + Succinyl-CoA → Acetoacetyl-CoA + Succinate  (cytosol)
   Genes: NZ_CP022464_2_3673 or NZ_CP022464_2_3969 or NZ_CP022464_2_4851 or (NZ_CP022464_2_3933 and NZ_CP022464_2_4851)

5. Pyruvate,phosphate dikinase. (PPDK), EC 2.7.9.1
   ATP + Phosphate + Pyruvate → AMP + H+ + Phosphoenolpyruvate + Diphosphate  (cytosol)
   Genes: NZ_CP022464_2_1207